Methionine and cysteine metabolism in Staphylococcus aureus subsp aureus 120
Subsystem of AGORA2 Staphylococcus aureus subsp aureus 120, a genome-scale metabolic model of Staphylococcus aureus subsp aureus 120, version 2.01. It holds 19 reactions and 21 genes.

1. Methyltransferase, EC 2.1.1.-
   5 Methyltetrahydropteroyltri L glutamate + S-Adenosyl-L-homocysteine + H+ <-> S-Adenosyl-L-methionine + Tetrahydropteroyltri L glutamate  (cytosol)
   Genes: B703_RS0109145

2. S-adenosylhomocysteine nucleosidase reversible, EC 3.2.2.9
   S-Adenosyl-L-homocysteine + H2O <-> Adenine + S-Ribosyl-L-homocysteine  (cytosol)
   Genes: B703_RS0102330 and B703_RS0102330

3. S-ribosylhomocysteine cleavage enzyme, EC 4.4.1.21
   S-Ribosyl-L-homocysteine -> 4,5-dihydroxy-2,3-pentanedione + L-homocysteine  (cytosol)
   Genes: B703_RS0113825

4. Cystathionine Beta-Synthase, EC 4.2.1.22
   L-homocysteine + L-serine -> L-cystathionine + H2O  (cytosol)
   Genes: 1221451.3.2143_8.peg or 1221451.3.825_5.peg

5. Cystathionine G-Lyase, EC 4.4.1.1
   L-cystathionine + H2O -> 2-Oxobutanoate + L-cysteine + Ammonium  (cytosol)
   Genes: B703_RS0111680

6. O-succinylhomoserine lyase (elimination), reversible, EC 4.2.99.9
   H2O + O-Succinyl-L-homoserine <-> 2-Oxobutanoate + H+ + Ammonium + Succinate  (cytosol)
   Genes: B703_RS0109160

7. O-succinylhomoserine lyase reversible, EC 4.2.99.9
   L-cysteine + O-Succinyl-L-homoserine <-> L-cystathionine + H+ + Succinate  (cytosol)
   Genes: B703_RS0109160

8. cystathionine b-lyase, EC 4.4.1.8
   L-cystathionine + H2O -> L-homocysteine + Ammonium + Pyruvate  (cytosol)
   Genes: 1221451.3.1699_18.peg

9. Methionine Synthase, EC 2.1.1.13
   5-Methyltetrahydrofolate + L-homocysteine -> H+ + L-methionine + 5,6,7,8-Tetrahydrofolate  (cytosol)

10. Methionine Adenosyltransferase, EC 2.5.1.6
   ATP + H2O + L-methionine -> S-Adenosyl-L-methionine + phosphate + Diphosphate  (cytosol)
   Genes: B703_RS0104235

11. L-methionine-S-oxide reductase, reversible, EC 1.8.4.13, 1.8.4.14
   L-Methionine Sulfoxide + Reduced thioredoxin <-> H2O + L-methionine + Oxidized thioredoxin  (cytosol)
   Genes: B703_RS0110020 or B703_RS0112275

12. cysteine synthase (Thiosulfate), EC 2.5.1.47
   O-Acetyl-L-serine + Reduced thioredoxin + thiosulfate(2-) <-> Acetate + L-cysteine + H+ + Sulfite + Oxidized thioredoxin  (cytosol)
   Genes: B703_RS0107920 or B703_RS0104485

13. Cysteine Desulfhydrase, EC 4.4.1.1
   L-cysteine + H2O -> Hydrogen sulfide + Ammonium + Pyruvate  (cytosol)
   Genes: B703_RS0111680 or B703_RS0109155

14. cysteine synthase, EC 2.5.1.47
   O-Acetyl-L-serine + Hydrogen sulfide -> Acetate + L-cysteine + H+  (cytosol)
   Genes: 1221451.3.2143_8.peg or 1221451.3.825_5.peg

15. O-Acetyl-L-homoserine succinate-lyase (adding cysteine), EC 2.5.1.48
   O-Acetyl-L-homoserine + L-cysteine -> Acetate + L-cystathionine + H+  (cytosol)
   Genes: 1221451.3.1700.peg

16. 5 methyltetrahydropteroyltriglutamate homocysteine S methyltransferase, EC 2.1.1.14
   5 Methyltetrahydropteroyltri L glutamate + L-homocysteine -> L-methionine + Tetrahydropteroyltri L glutamate  (cytosol)
   Genes: 1221451.3.1697_18.peg

17. homoserine O-trans-acetylase, EC 2.3.1.31
   Acetyl-CoA + L-homoserine <-> O-Acetyl-L-homoserine + CoA  (cytosol)
   Genes: 1221451.3.1795.peg

18. Serine acetyltransferase (EC 2.3.1.30)
   Acetyl-CoA + L-serine -> O-Acetyl-L-serine + CoA  (cytosol)
   Genes: 1221451.3.1141_1.peg or 1221451.3.2277_3.peg

19. L-Serine Ammonia-Lyase Ec:4.3.1.17
   L-serine -> Ammonium + Pyruvate  (cytosol)
   Genes: B703_RS0113030 and B703_RS0113025

Genes: B703_RS0109145, B703_RS0102330, B703_RS0111680, B703_RS0109155, 1221451.3.2143_8.peg, 1221451.3.825_5.peg, B703_RS0107920, B703_RS0104485, 1221451.3.1699_18.peg, 1221451.3.1795.peg, B703_RS0104235, 1221451.3.1700.peg, B703_RS0110020, B703_RS0112275, 1221451.3.1697_18.peg, B703_RS0113825, 1221451.3.1141_1.peg, 1221451.3.2277_3.peg, B703_RS0109160, B703_RS0113030, B703_RS0113025